Glyoxylate Metabolism in Achromobacter xylosoxidans
Subsystem of Achromobacter xylosoxidans GCF_003031105.1 (cristalzucsd/Achromobacter_xylosoxidans), a genome-scale metabolic model of Achromobacter xylosoxidans. It holds 5 reactions and 5 genes.
The model file names no subsystems; reactions are grouped by the subsystem or pathway that their identifiers have in BiGG, VMH, KEGG or MetaCyc, so a group may be only a fragment of its pathway.

1. Dehydroglycine Hydratase
   H+ + Dehydroglycine + H2O → Glyoxylate + Ammonium  (cytoplasm)
   Genes: hppD

2. Glycolate dehydrogenase (NAD), EC 1.1.1.79, 1.1.1.26, 1.1.1.29
   H+ + Glyoxylate + NADH → Glycolate + NAD+  (cytoplasm)
   Genes: G_WP_107315628__46__1 or G_WP_054485486__46__1
   Rhea 18231, 18230; KEGG R00717; MetaNetX MNXR100331

3. Glycolate dehydrogenase (NADP), EC 1.1.1.79
   H+ + Glyoxylate + NADPH → Glycolate + NADP+  (cytoplasm)
   Genes: G_WP_107315628__46__1 or G_WP_054485486__46__1
   Rhea 10995, 10994; KEGG R00465; MetaNetX MNXR100332

4. Glyoxalate carboligase, EC 4.1.1.47
   H+ + 2 Glyoxylate → 2-Hydroxy-3-oxopropanoate + CO2  (cytoplasm)
   Genes: G_WP_102949835__46__1
   Rhea 10138, 10139; KEGG R00013; MetaNetX MNXR100303

5. Glycerate kinase, EC 2.7.1.31
   ATP + (R)-Glycerate → H+ + 3-Phospho-D-glycerate + ADP  (cytoplasm)
   Genes: G_WP_045953353__46__1
   Rhea 23518, 23519; KEGG R01514; MetaNetX MNXR100328